Amino sugar and nucleotide sugar metabolism in Saccharomyces cerevisiae S288C
Subsystem of Model Exported from COBRA Toolbox (hongzhonglu/yeast_GEM_multi_omics_analysis), a genome-scale metabolic model of Saccharomyces cerevisiae S288C. It holds 7 reactions and 9 genes.

1. chitin synthase (r_0272)
   UDP-N-acetyl-alpha-D-glucosamine -> chitin + H+ + UDP  (cytoplasm)
   Genes: CHS3 [YBR023C] or CHS2 [YBR038W] or CHS1 [YNL192W]

2. [1,4-(N-Acetyl-beta-D-glucosaminyl)]n glycanohydrolase (r_4331)
   chitin + H2O <-> N-Acetyl-D-glucosamine  (cytoplasm)
   Genes: CTS2 [YDR371W] or CTS1 [YLR286C]
   Note: added after new annotation (PR #142)

3. phosphoacetylglucosamine mutase (r_0882)
   N-acetyl-D-glucosamine 6-phosphate <-> N-acetyl-alpha-D-glucosamine 1-phosphate  (cytoplasm)
   Genes: PCM1 [YEL058W]

4. phosphoglucosamine mutase (r_0890)
   alpha-D-glucosamine 1-phosphate <-> alpha-D-glucosamine 6-phosphate  (cytoplasm)
   Genes: PCM1 [YEL058W]

5. glucosamine-6-phosphate deaminase (r_0465)
   alpha-D-glucosamine 6-phosphate + H2O -> ammonium + D-fructose 6-phosphate  (cytoplasm)

6. NADH:ferricytochrome-b5 oxidoreductase (r_4196)
   NADH + 2 Ferricytochrome b5 <-> H+ + NAD + 2 Ferrocytochrome b5  (cytoplasm)
   Genes: CBR1 [YIL043C] or PGA3 [YML125C]
   Note: added after new annotation (PR #142)

7. NADH-cytochrome b5 reductase 1 (EC 1.6.2.2) (Microsomal cytochrome b reductase) (P35) (r_4197)
   NADH + 2 Ferricytochrome b5 <-> H+ + NAD + 2 Ferrocytochrome b5  (cytoplasm)
   Genes: CBR1 [YIL043C] or MCR1 [YKL150W] or PGA3 [YML125C]
   Note: added after new annotation (PR #142)

Genes: CHS3, CHS2, CHS1, PCM1, CBR1, PGA3, MCR1, CTS2, CTS1